iFap484.V01.00 (beatrizgj/MDPbiomeGEM): Inorganic Ion Transport and Metabolism
Organism: an organism or community that the file does not name
51 reactions and 38 genes.
The model file names no subsystems; reactions are grouped by the subsystem or pathway that their identifiers have in BiGG, VMH, KEGG or MetaCyc, so a group may be only a fragment of its pathway.

1. ammonia reversible transport (periplasm) (NH4tpp)
   Ammonium_H3N [extraorganism] ⇌ Ammonium_H3N [cytosol]
   Genes: FAEPRAA2165_02660

2. phosphate transport via ABC system (uptake, periplasm) (PIuabcpp), EC 3.6.3.27
   Phosphate_H3O4P [extraorganism] + ATP_C10H16N5O13P3 [cytosol] + H2O_H2O [cytosol] → ADP_C10H15N5O10P2 [cytosol] + H+ [cytosol] + 2 Phosphate_H3O4P [cytosol]
   Genes: FAEPRAA2165_00102 and FAEPRAA2165_00100 and FAEPRAA2165_00099 and FAEPRAA2165_00098

3. ferric 2,3-dihydroxybenzoylserine transport via ABC system (periplasm) (FE3DHBZSabcpp)
   ferric 2,3-dihydroxybenzoylserine_C10H10NO6Fe [extraorganism] + ATP_C10H16N5O13P3 [cytosol] + H2O_H2O [cytosol] → ADP_C10H15N5O10P2 [cytosol] + ferric 2,3-dihydroxybenzoylserine_C10H10NO6Fe [cytosol] + H+ [cytosol] + Phosphate_H3O4P [cytosol]
   Genes: FAEPRAA2165_01461 and FAEPRAA2165_02911 and FAEPRAA2165_03107 and FAEPRAA2165_01462 and FAEPRAA2165_01463 and FAEPRAA2165_02910 and FAEPRAA2165_03110 and FAEPRAA2165_01464 and FAEPRAA2165_03108

4. release of Fe(III) from ferric 2,3-dihydroxybenzoylserine (FE3DHBZR)
   ferric 2,3-dihydroxybenzoylserine_C10H10NO6Fe → 2,3-dihydroxybenzoylserine_C10H10NO6 + Fe3+_Fe  (cytosol)
   Genes: FAEPRAA2165_01461 and FAEPRAA2165_02911 and FAEPRAA2165_03107 and FAEPRAA2165_01462 and FAEPRAA2165_01463 and FAEPRAA2165_02910 and FAEPRAA2165_03110 and FAEPRAA2165_01464 and FAEPRAA2165_03108

5. Fe-enterobactin transport via ABC system (periplasm) (FEENTERabcpp), EC 3.6.3.34
   Fe-enterobactin_C30H27FeN3O15 [extraorganism] + ATP_C10H16N5O13P3 [cytosol] + H2O_H2O [cytosol] → ADP_C10H15N5O10P2 [cytosol] + Fe-enterobactin_C30H27FeN3O15 [cytosol] + H+ [cytosol] + Phosphate_H3O4P [cytosol]
   Genes: FAEPRAA2165_01461 and FAEPRAA2165_02911 and FAEPRAA2165_03107 and FAEPRAA2165_01462 and FAEPRAA2165_01463 and FAEPRAA2165_02910 and FAEPRAA2165_03110 and FAEPRAA2165_01464 and FAEPRAA2165_03108

6. tungstate transport via ABC system (periplasm) (TUNGSabcpp), EC 3.6.3.55
   ATP_C10H16N5O13P3 [cytosol] + tungstate_O4W1 [extraorganism] + H2O_H2O [cytosol] → ADP_C10H15N5O10P2 [cytosol] + H+ [cytosol] + tungstate_O4W1 [cytosol] + Phosphate_H3O4P [cytosol]
   Genes: FAEPRAA2165_01260 and FAEPRAA2165_01258 and FAEPRAA2165_01259

7. aerobactin reductase (ARBTNR1)
   Flavin adenine dinucleotide reduced_C27H35N9O15P2 + 2 Aerobactin_C22H36N4O13 → Flavin adenine dinucleotide oxidized_C27H33N9O15P2 + 2 H+ + 2 Fe2+_Fe + 2 aerobactin minus Fe3_C22H33N4O13  (cytosol)
   Genes: FAEPRAA2165_01461 and FAEPRAA2165_02911 and FAEPRAA2165_03107 and FAEPRAA2165_01462 and FAEPRAA2165_01463 and FAEPRAA2165_02910 and FAEPRAA2165_03110 and FAEPRAA2165_01464 and FAEPRAA2165_03108

8. aerobactin secretion (to periplasm) (ARBTNtpp)
   H+ [extraorganism] + aerobactin minus Fe3_C22H33N4O13 [cytosol] → H+ [cytosol] + aerobactin minus Fe3_C22H33N4O13 [extraorganism]
   Genes: FAEPRAA2165_01461 and FAEPRAA2165_02911 and FAEPRAA2165_03107 and FAEPRAA2165_01462 and FAEPRAA2165_01463 and FAEPRAA2165_02910 and FAEPRAA2165_03110 and FAEPRAA2165_01464 and FAEPRAA2165_03108

9. aerobactin reductase (ARBTNR2)
   2 Aerobactin_C22H36N4O13 + Reduced FMN_C17H21N4O9P → FMN_C17H21N4O9P + 2 H+ + 2 Fe2+_Fe + 2 aerobactin minus Fe3_C22H33N4O13  (cytosol)
   Genes: FAEPRAA2165_01461 and FAEPRAA2165_02911 and FAEPRAA2165_03107 and FAEPRAA2165_01462 and FAEPRAA2165_01463 and FAEPRAA2165_02910 and FAEPRAA2165_03110 and FAEPRAA2165_01464 and FAEPRAA2165_03108

10. aerobactin reductase (ARBTNR3)
   2 Aerobactin_C22H36N4O13 + Reduced riboflavin_C17H22N4O6 → Riboflavin_C17H20N4O6 + 2 H+ + 2 Fe2+_Fe + 2 aerobactin minus Fe3_C22H33N4O13  (cytosol)
   Genes: FAEPRAA2165_01461 and FAEPRAA2165_02911 and FAEPRAA2165_03107 and FAEPRAA2165_01462 and FAEPRAA2165_01463 and FAEPRAA2165_02910 and FAEPRAA2165_03110 and FAEPRAA2165_01464 and FAEPRAA2165_03108

11. coprogen(Fe(III)) reductase (CPGNR1)
   Flavin adenine dinucleotide reduced_C27H35N9O15P2 + 2 coprogen_C35H52N6O13Fe → Flavin adenine dinucleotide oxidized_C27H33N9O15P2 + 2 H+ + 2 Fe2+_Fe + 2 coprogen unloaded (no Fe(III))_C35H52N6O13  (cytosol)
   Genes: FAEPRAA2165_01461 and FAEPRAA2165_02911 and FAEPRAA2165_03107 and FAEPRAA2165_01462 and FAEPRAA2165_01463 and FAEPRAA2165_02910 and FAEPRAA2165_03110 and FAEPRAA2165_01464 and FAEPRAA2165_03108

12. coprogen unloaded secretion (CPGNUtpp)
   H+ [extraorganism] + coprogen unloaded (no Fe(III))_C35H52N6O13 [cytosol] → H+ [cytosol] + coprogen unloaded (no Fe(III))_C35H52N6O13 [extraorganism]
   Genes: FAEPRAA2165_01461 and FAEPRAA2165_02911 and FAEPRAA2165_03107 and FAEPRAA2165_01462 and FAEPRAA2165_01463 and FAEPRAA2165_02910 and FAEPRAA2165_03110 and FAEPRAA2165_01464 and FAEPRAA2165_03108

13. coprogen(Fe(III)) reductase (CPGNR2)
   Reduced FMN_C17H21N4O9P + 2 coprogen_C35H52N6O13Fe → FMN_C17H21N4O9P + 2 H+ + 2 Fe2+_Fe + 2 coprogen unloaded (no Fe(III))_C35H52N6O13  (cytosol)
   Genes: FAEPRAA2165_01461 and FAEPRAA2165_02911 and FAEPRAA2165_03107 and FAEPRAA2165_01462 and FAEPRAA2165_01463 and FAEPRAA2165_02910 and FAEPRAA2165_03110 and FAEPRAA2165_01464 and FAEPRAA2165_03108

14. coprogen(Fe(III)) reductase (CPGNR3)
   Reduced riboflavin_C17H22N4O6 + 2 coprogen_C35H52N6O13Fe → Riboflavin_C17H20N4O6 + 2 H+ + 2 Fe2+_Fe + 2 coprogen unloaded (no Fe(III))_C35H52N6O13  (cytosol)
   Genes: FAEPRAA2165_01461 and FAEPRAA2165_02911 and FAEPRAA2165_03107 and FAEPRAA2165_01462 and FAEPRAA2165_01463 and FAEPRAA2165_02910 and FAEPRAA2165_03110 and FAEPRAA2165_01464 and FAEPRAA2165_03108

15. iron transport from ferric-dicitrate via ABC system (periplasm) (FE3DCITabcpp)
   ATP_C10H16N5O13P3 [cytosol] + Fe(III)dicitrate_C12H10FeO14 [extraorganism] + H2O_H2O [cytosol] → 2 Citrate_C6H8O7 [cytosol] + ADP_C10H15N5O10P2 [cytosol] + Fe3+_Fe [cytosol] + H+ [cytosol] + Phosphate_H3O4P [cytosol]
   Genes: FAEPRAA2165_01461 and FAEPRAA2165_02911 and FAEPRAA2165_03107 and FAEPRAA2165_01462 and FAEPRAA2165_01463 and FAEPRAA2165_02910 and FAEPRAA2165_03110 and FAEPRAA2165_01464 and FAEPRAA2165_03108

16. ferrichrome transport via ABC system (periplasm) (FECRMabcpp), EC 3.6.3.34
   ATP_C10H16N5O13P3 [cytosol] + Ferrichrome [extraorganism] + H2O_H2O [cytosol] → ADP_C10H15N5O10P2 [cytosol] + H+ [cytosol] + Ferrichrome [cytosol] + Phosphate_H3O4P [cytosol]
   Genes: FAEPRAA2165_01461 and FAEPRAA2165_02911 and FAEPRAA2165_03107 and FAEPRAA2165_01462 and FAEPRAA2165_01463 and FAEPRAA2165_02910 and FAEPRAA2165_03110 and FAEPRAA2165_01464 and FAEPRAA2165_03108

17. Ferrichrome reductase (FECRMR1)
   Flavin adenine dinucleotide reduced_C27H35N9O15P2 + 2 Ferrichrome → Flavin adenine dinucleotide oxidized_C27H33N9O15P2 + 2 H+ + 2 Fe2+_Fe + 2 Ferrichrome minus Fe(III)_C27H42N9O12  (cytosol)
   Genes: FAEPRAA2165_01461 and FAEPRAA2165_02911 and FAEPRAA2165_03107 and FAEPRAA2165_01462 and FAEPRAA2165_01463 and FAEPRAA2165_02910 and FAEPRAA2165_03110 and FAEPRAA2165_01464 and FAEPRAA2165_03108

18. ferrichrome (minus Fe) secretion (to periplasm) (FECRMUtpp)
   H+ [extraorganism] + Ferrichrome minus Fe(III)_C27H42N9O12 [cytosol] → H+ [cytosol] + Ferrichrome minus Fe(III)_C27H42N9O12 [extraorganism]
   Genes: FAEPRAA2165_01461 and FAEPRAA2165_02911 and FAEPRAA2165_03107 and FAEPRAA2165_01462 and FAEPRAA2165_01463 and FAEPRAA2165_02910 and FAEPRAA2165_03110 and FAEPRAA2165_01464 and FAEPRAA2165_03108

19. Ferrichrome reductase (FECRMR2)
   Reduced FMN_C17H21N4O9P + 2 Ferrichrome → FMN_C17H21N4O9P + 2 H+ + 2 Fe2+_Fe + 2 Ferrichrome minus Fe(III)_C27H42N9O12  (cytosol)
   Genes: FAEPRAA2165_01461 and FAEPRAA2165_02911 and FAEPRAA2165_03107 and FAEPRAA2165_01462 and FAEPRAA2165_01463 and FAEPRAA2165_02910 and FAEPRAA2165_03110 and FAEPRAA2165_01464 and FAEPRAA2165_03108

20. Ferrichrome reductase (FECRMR3)
   Reduced riboflavin_C17H22N4O6 + 2 Ferrichrome → Riboflavin_C17H20N4O6 + 2 H+ + 2 Fe2+_Fe + 2 Ferrichrome minus Fe(III)_C27H42N9O12  (cytosol)
   Genes: FAEPRAA2165_01461 and FAEPRAA2165_02911 and FAEPRAA2165_03107 and FAEPRAA2165_01462 and FAEPRAA2165_01463 and FAEPRAA2165_02910 and FAEPRAA2165_03110 and FAEPRAA2165_01464 and FAEPRAA2165_03108

21. iron (II) transport via ABC system (periplasm) (FE2abcpp)
   ATP_C10H16N5O13P3 [cytosol] + Fe2+_Fe [extraorganism] + H2O_H2O [cytosol] → ADP_C10H15N5O10P2 [cytosol] + H+ [cytosol] + Fe2+_Fe [cytosol] + Phosphate_H3O4P [cytosol]
   Genes: FAEPRAA2165_00214 and FAEPRAA2165_01056

22. iron (III) transport via ABC system (periplasm to cytoplasm) (FE3abcpp), EC 3.6.3.30
   ATP_C10H16N5O13P3 [cytosol] + Fe3+_Fe [extraorganism] + H2O_H2O [cytosol] → ADP_C10H15N5O10P2 [cytosol] + Fe3+_Fe [cytosol] + H+ [cytosol] + Phosphate_H3O4P [cytosol]
   Genes: FAEPRAA2165_00214 and FAEPRAA2165_01056

23. iron (+2) transport in via permease (no H+) (FE2tpp)
   Fe2+_Fe [extraorganism] → Fe2+_Fe [cytosol]
   Genes: FAEPRAA2165_00777 and FAEPRAA2165_02238

24. ferric-dicitrate transport via ABC system (periplasm) (FE3HOXabcpp)
   ATP_C10H16N5O13P3 [cytosol] + Fe(III)hydroxamate_C9H18O6N3Fe [extraorganism] + H2O_H2O [cytosol] → ADP_C10H15N5O10P2 [cytosol] + H+ [cytosol] + Fe(III)hydroxamate_C9H18O6N3Fe [cytosol] + Phosphate_H3O4P [cytosol]
   Genes: FAEPRAA2165_01461 and FAEPRAA2165_02911 and FAEPRAA2165_03107 and FAEPRAA2165_01462 and FAEPRAA2165_01463 and FAEPRAA2165_02910 and FAEPRAA2165_03110 and FAEPRAA2165_01464 and FAEPRAA2165_03108

25. Fe(III)hydroxamate reductase (FE3HOXR1)
   Flavin adenine dinucleotide reduced_C27H35N9O15P2 + 2 Fe(III)hydroxamate_C9H18O6N3Fe → Flavin adenine dinucleotide oxidized_C27H33N9O15P2 + 2 H+ + 2 Fe2+_Fe + 2 Fe(III)hydoxamate, unloaded_C9H18O6N3  (cytosol)
   Genes: FAEPRAA2165_01461 and FAEPRAA2165_02911 and FAEPRAA2165_03107 and FAEPRAA2165_01462 and FAEPRAA2165_01463 and FAEPRAA2165_02910 and FAEPRAA2165_03110

26. Fe(III)hydroxamate unloaded secretion (FE3HOXUtex)
   H+ [extraorganism] + Fe(III)hydoxamate, unloaded_C9H18O6N3 [cytosol] → H+ [cytosol] + Fe(III)hydoxamate, unloaded_C9H18O6N3 [extraorganism]
   Genes: FAEPRAA2165_01461 and FAEPRAA2165_02911 and FAEPRAA2165_03107 and FAEPRAA2165_01462 and FAEPRAA2165_01463 and FAEPRAA2165_02910 and FAEPRAA2165_03110

27. Fe(III)hydroxamate reductase (FE3HOXR2)
   Reduced FMN_C17H21N4O9P + 2 Fe(III)hydroxamate_C9H18O6N3Fe → FMN_C17H21N4O9P + 2 H+ + 2 Fe2+_Fe + 2 Fe(III)hydoxamate, unloaded_C9H18O6N3  (cytosol)
   Genes: FAEPRAA2165_01461 and FAEPRAA2165_02911 and FAEPRAA2165_03107 and FAEPRAA2165_01462 and FAEPRAA2165_01463 and FAEPRAA2165_02910 and FAEPRAA2165_03110 and FAEPRAA2165_01462 and FAEPRAA2165_01463 and FAEPRAA2165_02910 and FAEPRAA2165_03110

28. Fe(III)hydroxamate reductase (FE3HOXR3)
   Reduced riboflavin_C17H22N4O6 + 2 Fe(III)hydroxamate_C9H18O6N3Fe → Riboflavin_C17H20N4O6 + 2 H+ + 2 Fe2+_Fe + 2 Fe(III)hydoxamate, unloaded_C9H18O6N3  (cytosol)
   Genes: FAEPRAA2165_01461 and FAEPRAA2165_02911 and FAEPRAA2165_03107 and FAEPRAA2165_01462 and FAEPRAA2165_01463 and FAEPRAA2165_02910 and FAEPRAA2165_03110 and FAEPRAA2165_01461 and FAEPRAA2165_02911 and FAEPRAA2165_03107

29. Fe(III) hydroxamate Fe-loading reaction (spontaneaous) (FE3HOXexs)
   →
   Genes: FAEPRAA2165_01461 and FAEPRAA2165_02911 and FAEPRAA2165_03107 and FAEPRAA2165_01462 and FAEPRAA2165_01463 and FAEPRAA2165_02910 and FAEPRAA2165_03110

30. ferroxamine transport via ABC system (periplasm) (FEOXAMabcpp)
   ATP_C10H16N5O13P3 [cytosol] + ferroxamine [extraorganism] + H2O_H2O [cytosol] → ADP_C10H15N5O10P2 [cytosol] + H+ [cytosol] + ferroxamine [cytosol] + Phosphate_H3O4P [cytosol]
   Genes: FAEPRAA2165_01461 and FAEPRAA2165_02911 and FAEPRAA2165_03107 and FAEPRAA2165_01462 and FAEPRAA2165_01463 and FAEPRAA2165_02910 and FAEPRAA2165_03110 and FAEPRAA2165_01464 and FAEPRAA2165_03108

31. ferroxamine reductase (FEOXAMR1)
   Flavin adenine dinucleotide reduced_C27H35N9O15P2 + 2 ferroxamine → Flavin adenine dinucleotide oxidized_C27H33N9O15P2 + 2 H+ + 2 Fe2+_Fe + 2 ferroxamine minus Fe(3)_C25H46N6O8  (cytosol)
   Genes: FAEPRAA2165_01461 and FAEPRAA2165_02911 and FAEPRAA2165_03107 and FAEPRAA2165_01462 and FAEPRAA2165_01463 and FAEPRAA2165_02910 and FAEPRAA2165_03110 and FAEPRAA2165_01464 and FAEPRAA2165_03108

32. ferroxamine (minus Fe3) secretion (to periplasm) (FEOXAMUtpp)
   H+ [extraorganism] + ferroxamine minus Fe(3)_C25H46N6O8 [cytosol] → H+ [cytosol] + ferroxamine minus Fe(3)_C25H46N6O8 [extraorganism]
   Genes: FAEPRAA2165_01461 and FAEPRAA2165_02911 and FAEPRAA2165_03107 and FAEPRAA2165_01462 and FAEPRAA2165_01463 and FAEPRAA2165_02910 and FAEPRAA2165_03110 and FAEPRAA2165_01464 and FAEPRAA2165_03108

33. ferroxamine reductase (FEOXAMR2)
   Reduced FMN_C17H21N4O9P + 2 ferroxamine → FMN_C17H21N4O9P + 2 H+ + 2 Fe2+_Fe + 2 ferroxamine minus Fe(3)_C25H46N6O8  (cytosol)
   Genes: FAEPRAA2165_01461 and FAEPRAA2165_02911 and FAEPRAA2165_03107 and FAEPRAA2165_01462 and FAEPRAA2165_01463 and FAEPRAA2165_02910 and FAEPRAA2165_03110 and FAEPRAA2165_01464 and FAEPRAA2165_03108

34. ferroxamine reductase (FEOXAMR3)
   Reduced riboflavin_C17H22N4O6 + 2 ferroxamine → Riboflavin_C17H20N4O6 + 2 H+ + 2 Fe2+_Fe + 2 ferroxamine minus Fe(3)_C25H46N6O8  (cytosol)
   Genes: FAEPRAA2165_01461 and FAEPRAA2165_02911 and FAEPRAA2165_03107 and FAEPRAA2165_01462 and FAEPRAA2165_01463 and FAEPRAA2165_02910 and FAEPRAA2165_03110 and FAEPRAA2165_01464 and FAEPRAA2165_03108

35. Mercury (Hg+2) ABC transporter (periplasm) (HG2abcpp)
   ATP_C10H16N5O13P3 [cytosol] + Hg2+_Hg [cytosol] + H2O_H2O [cytosol] → ADP_C10H15N5O10P2 [cytosol] + H+ [cytosol] + Hg2+_Hg [extraorganism] + Phosphate_H3O4P [cytosol]
   Genes: FAEPRAA2165_00119 and FAEPRAA2165_03256

36. manganese transport in via permease (no H+) (MN2tpp)
   Mn2+ [extraorganism] → Mn2+ [cytosol]
   Genes: FAEPRAA2165_00777 and FAEPRAA2165_02238

37. molybdate transport via ABC system (periplasm) (MOBDabcpp), EC 3.6.3.29
   ATP_C10H16N5O13P3 [cytosol] + Molybdate [extraorganism] + H2O_H2O [cytosol] → ADP_C10H15N5O10P2 [cytosol] + H+ [cytosol] + Molybdate [cytosol] + Phosphate_H3O4P [cytosol]
   Genes: FAEPRAA2165_01260 and FAEPRAA2165_01258 and FAEPRAA2165_01259

38. Copper (Cu +1) ABC transporter (periplasm) (CU1abcpp), EC 3.6.3.54
   ATP_C10H16N5O13P3 [cytosol] + Cu+_Cu [cytosol] + H2O_H2O [cytosol] → ADP_C10H15N5O10P2 [cytosol] + H+ [cytosol] + Cu+_Cu [extraorganism] + Phosphate_H3O4P [cytosol]
   Genes: FAEPRAA2165_01523

39. potassium transport out via proton antiport (periplasm) (Kt3pp)
   H+ [extraorganism] + potassium_K [extraorganism] → H+ [cytosol] + potassium_K [cytosol]
   Genes: FAEPRAA2165_00944 Closed in the default model.

40. nickel transport via ABC system (uptake, periplasm) (NI2uabcpp), EC 3.6.3.24
   ATP_C10H16N5O13P3 [cytosol] + nickel [extraorganism] + H2O_H2O [cytosol] → ADP_C10H15N5O10P2 [cytosol] + H+ [cytosol] + nickel [cytosol] + Phosphate_H3O4P [cytosol]
   Genes: FAEPRAA2165_03229 and FAEPRAA2165_03228 and FAEPRAA2165_03227 and FAEPRAA2165_03226 and FAEPRAA2165_01278 and FAEPRAA2165_02789 and FAEPRAA2165_02790 and FAEPRAA2165_02948 and FAEPRAA2165_01277 and FAEPRAA2165_02788 and FAEPRAA2165_02949

41. Nickle (Ni+2) ABC transporter (periplasm) (NI2abcpp), EC 3.6.3.24
   ATP_C10H16N5O13P3 [cytosol] + nickel [cytosol] + H2O_H2O [cytosol] → ADP_C10H15N5O10P2 [cytosol] + H+ [cytosol] + nickel [extraorganism] + Phosphate_H3O4P [cytosol]
   Genes: FAEPRAA2165_00119 and FAEPRAA2165_03256

42. Zinc (Zn+2) ABC transporter (periplasm) (ZN2abcpp), EC 3.6.3.5
   ATP_C10H16N5O13P3 [cytosol] + Zinc_Zn [cytosol] + H2O_H2O [cytosol] → ADP_C10H15N5O10P2 [cytosol] + H+ [cytosol] + Zinc_Zn [extraorganism] + Phosphate_H3O4P [cytosol]
   Genes: FAEPRAA2165_00119 and FAEPRAA2165_03256

43. zinc transport in via permease (no H+) (ZN2tpp)
   Zinc_Zn [extraorganism] → Zinc_Zn [cytosol]
   Genes: FAEPRAA2165_00777 and FAEPRAA2165_02238

44. calcium / sodium antiporter (1:1) (CAt6pp)
   Sodium_Na [extraorganism] + Calcium_Ca [cytosol] ⇌ Sodium_Na [cytosol] + Calcium_Ca [extraorganism]
   Genes: FAEPRAA2165_01854

45. sodium proton antiporter (H:NA is 2) (periplasm) (NAt3_2pp)
   2 H+ [extraorganism] + Sodium_Na [cytosol] → Sodium_Na [extraorganism] + 2 H+ [cytosol]
   Genes: FAEPRAA2165_00127

46. Copper (Cu+2) ABC transporter (periplasm) (CU2abcpp), EC 3.6.3, 3.6.3.4
   ATP_C10H16N5O13P3 [cytosol] + Cu2+_Cu [cytosol] + H2O_H2O [cytosol] → ADP_C10H15N5O10P2 [cytosol] + H+ [cytosol] + Cu2+_Cu [extraorganism] + Phosphate_H3O4P [cytosol]
   Genes: FAEPRAA2165_00119 and FAEPRAA2165_03256

47. copper transport in via permease (no H+) (CU2tpp)
   Cu2+_Cu [extraorganism] → Cu2+_Cu [cytosol]
   Genes: FAEPRAA2165_00777 and FAEPRAA2165_02238

48. Cadmium (Cd+2) ABC transporter (periplasm) (CD2abcpp), EC 3.6.3.3, 3.6.3.46
   ATP_C10H16N5O13P3 [cytosol] + Cadmium_Cd [cytosol] + H2O_H2O [cytosol] → ADP_C10H15N5O10P2 [cytosol] + H+ [cytosol] + Cadmium_Cd [extraorganism] + Phosphate_H3O4P [cytosol]
   Genes: FAEPRAA2165_00119 and FAEPRAA2165_03256

49. cadmium (+2) transport in via permease (no H+) (CD2tpp)
   Cadmium_Cd [extraorganism] → Cadmium_Cd [cytosol]
   Genes: FAEPRAA2165_00777 and FAEPRAA2165_02238

50. Cobalt (Co+2) ABC transporter (periplasm) (COBALT2abcpp)
   ATP_C10H16N5O13P3 [cytosol] + Co2+_Co [cytosol] + H2O_H2O [cytosol] → ADP_C10H15N5O10P2 [cytosol] + H+ [cytosol] + Co2+_Co [extraorganism] + Phosphate_H3O4P [cytosol]
   Genes: FAEPRAA2165_00119 and FAEPRAA2165_03256

51. cobalt transport in via permease (no H+) (COBALT2tpp)
   Co2+_Co [extraorganism] → Co2+_Co [cytosol]
   Genes: FAEPRAA2165_00777 and FAEPRAA2165_02238